Metabolic pathways - Microbulbifer thermotolerans (part 1 of 7)
KEGG pathway mthd01100
Organism: Microbulbifer thermotolerans (Prokaryotes > Bacteria > other Gammaproteobacteria > Microbulbifer)
The steps and any description are KEGG's general ones. This genome's genes are matched to them by orthology.
Class: Pathway map

Fatty acid biosynthesis, elongation (module M00083, complete in this genome):
1. Acetyl-[acyl-carrier protein] + Malonyl-[acyl-carrier protein] <=> Acetoacetyl-[acp]. Acetyl-[acyl-carrier protein] + Malonyl-[acyl-carrier protein] <=> Acetoacetyl-[acp] + CO2 + Acyl-carrier protein (R04355, EC 2.3.1.179, 2.3.1.41). Catalysed by 3-oxoacyl-[acyl-carrier-protein] synthase I: A3224_02635; 3-oxoacyl-[acyl-carrier-protein] synthase II: A3224_07780.
2. Acetoacetyl-[acp] <=> (3R)-3-Hydroxybutanoyl-[acyl-carrier protein]. (3R)-3-Hydroxybutanoyl-[acyl-carrier protein] + NADP+ <=> Acetoacetyl-[acp] + NADPH + H+ (R04533, EC 1.1.1.100). Catalysed by 3-oxoacyl-[acyl-carrier protein] reductase: A3224_00410, fabG (A3224_07770), A3224_10090, fabG (A3224_10975).
3. (3R)-3-Hydroxybutanoyl-[acyl-carrier protein] <=> But-2-enoyl-[acyl-carrier protein]. (3R)-3-Hydroxybutanoyl-[acyl-carrier protein] <=> But-2-enoyl-[acyl-carrier protein] + H2O (R04428, EC 4.2.1.59). Catalysed by 3-hydroxyacyl-[acyl-carrier protein] dehydratase / trans-2-decenoyl-[acyl-carrier protein] isomerase: A3224_02640; 3-hydroxyacyl-[acyl-carrier-protein] dehydratase: A3224_06185.
4. But-2-enoyl-[acyl-carrier protein] <=> Butyryl-[acp]. Butyryl-[acp] + NAD+ <=> But-2-enoyl-[acyl-carrier protein] + NADH + H+ (R04429, EC 1.3.1.9). Catalysed by enoyl-[acyl-carrier protein] reductase / trans-2-enoyl-CoA reductase (NAD+): A3224_12250.
5. Butyryl-[acp] + Malonyl-[acyl-carrier protein] <=> 3-Oxohexanoyl-[acp]. Butyryl-[acp] + Malonyl-[acyl-carrier protein] <=> 3-Oxohexanoyl-[acp] + CO2 + Acyl-carrier protein (R04952, EC 2.3.1.179, 2.3.1.41). Catalysed by 3-oxoacyl-[acyl-carrier-protein] synthase I: A3224_02635; 3-oxoacyl-[acyl-carrier-protein] synthase II: A3224_07780.
6. 3-Oxohexanoyl-[acp] <=> (3R)-3-Hydroxyhexanoyl-[acyl-carrier protein]. (3R)-3-Hydroxyhexanoyl-[acyl-carrier protein] + NADP+ <=> 3-Oxohexanoyl-[acp] + NADPH + H+ (R04953, EC 1.1.1.100). Catalysed by 3-oxoacyl-[acyl-carrier protein] reductase: A3224_00410, fabG, A3224_10090.
7. (3R)-3-Hydroxyhexanoyl-[acyl-carrier protein] <=> trans-Hex-2-enoyl-[acp]. (3R)-3-Hydroxyhexanoyl-[acyl-carrier protein] <=> trans-Hex-2-enoyl-[acp] + H2O (R04954, EC 4.2.1.59). Catalysed by 3-hydroxyacyl-[acyl-carrier protein] dehydratase / trans-2-decenoyl-[acyl-carrier protein] isomerase: A3224_02640; 3-hydroxyacyl-[acyl-carrier-protein] dehydratase: A3224_06185.
8. trans-Hex-2-enoyl-[acp] <=> Hexanoyl-[acp]. Hexanoyl-[acp] + NAD+ <=> trans-Hex-2-enoyl-[acp] + NADH + H+ (R04955, EC 1.3.1.9). Catalysed by enoyl-[acyl-carrier protein] reductase / trans-2-enoyl-CoA reductase (NAD+): A3224_12250.
9. Hexanoyl-[acp] + Malonyl-[acyl-carrier protein] <=> 3-Oxooctanoyl-[acp]. Hexanoyl-[acp] + Malonyl-[acyl-carrier protein] <=> 3-Oxooctanoyl-[acp] + CO2 + Acyl-carrier protein (R04957, EC 2.3.1.179, 2.3.1.41). Catalysed by 3-oxoacyl-[acyl-carrier-protein] synthase I: A3224_02635; 3-oxoacyl-[acyl-carrier-protein] synthase II: A3224_07780.
10. 3-Oxooctanoyl-[acp] <=> (3R)-3-Hydroxyoctanoyl-[acyl-carrier protein]. (3R)-3-Hydroxyoctanoyl-[acyl-carrier protein] + NADP+ <=> 3-Oxooctanoyl-[acp] + NADPH + H+ (R04536, EC 1.1.1.100). Catalysed by 3-oxoacyl-[acyl-carrier protein] reductase: A3224_00410, fabG, A3224_10090.
11. (3R)-3-Hydroxyoctanoyl-[acyl-carrier protein] <=> trans-Oct-2-enoyl-[acp]. (3R)-3-Hydroxyoctanoyl-[acyl-carrier protein] <=> trans-Oct-2-enoyl-[acp] + H2O (R04537, EC 4.2.1.59). Catalysed by 3-hydroxyacyl-[acyl-carrier protein] dehydratase / trans-2-decenoyl-[acyl-carrier protein] isomerase: A3224_02640; 3-hydroxyacyl-[acyl-carrier-protein] dehydratase: A3224_06185.
12. trans-Oct-2-enoyl-[acp] <=> Octanoyl-[acp]. Octanoyl-[acp] + NAD+ <=> trans-Oct-2-enoyl-[acp] + NADH + H+ (R04958, EC 1.3.1.9). Catalysed by enoyl-[acyl-carrier protein] reductase / trans-2-enoyl-CoA reductase (NAD+): A3224_12250.
13. Octanoyl-[acp] + Malonyl-[acyl-carrier protein] <=> 3-Oxodecanoyl-[acp]. Octanoyl-[acp] + Malonyl-[acyl-carrier protein] <=> 3-Oxodecanoyl-[acp] + CO2 + Acyl-carrier protein (R04960, EC 2.3.1.179, 2.3.1.41). Catalysed by 3-oxoacyl-[acyl-carrier-protein] synthase I: A3224_02635; 3-oxoacyl-[acyl-carrier-protein] synthase II: A3224_07780.
14. 3-Oxodecanoyl-[acp] <=> (3R)-3-Hydroxydecanoyl-[acyl-carrier protein]. (3R)-3-Hydroxydecanoyl-[acyl-carrier protein] + NADP+ <=> 3-Oxodecanoyl-[acp] + NADPH (R04534, EC 1.1.1.100). Catalysed by 3-oxoacyl-[acyl-carrier protein] reductase: A3224_00410, fabG, A3224_10090.
15. (3R)-3-Hydroxydecanoyl-[acyl-carrier protein] <=> trans-Dec-2-enoyl-[acp]. (3R)-3-Hydroxydecanoyl-[acyl-carrier protein] <=> trans-Dec-2-enoyl-[acp] + H2O (R04535, EC 4.2.1.59). Catalysed by 3-hydroxyacyl-[acyl-carrier protein] dehydratase / trans-2-decenoyl-[acyl-carrier protein] isomerase: A3224_02640; 3-hydroxyacyl-[acyl-carrier-protein] dehydratase: A3224_06185.
16. trans-Dec-2-enoyl-[acp] <=> Decanoyl-[acp]. Decanoyl-[acp] + NAD+ <=> trans-Dec-2-enoyl-[acp] + NADH + H+ (R04961, EC 1.3.1.9). Catalysed by enoyl-[acyl-carrier protein] reductase / trans-2-enoyl-CoA reductase (NAD+): A3224_12250.
17. Decanoyl-[acp] + Malonyl-[acyl-carrier protein] <=> 3-Oxododecanoyl-[acp]. Decanoyl-[acp] + Malonyl-[acyl-carrier protein] <=> 3-Oxododecanoyl-[acp] + CO2 + Acyl-carrier protein (R04963, EC 2.3.1.179, 2.3.1.41). Catalysed by 3-oxoacyl-[acyl-carrier-protein] synthase I: A3224_02635; 3-oxoacyl-[acyl-carrier-protein] synthase II: A3224_07780.
18. 3-Oxododecanoyl-[acp] <=> (3R)-3-Hydroxydodecanoyl-[acyl-carrier protein]. (3R)-3-Hydroxydodecanoyl-[acyl-carrier protein] + NADP+ <=> 3-Oxododecanoyl-[acp] + NADPH + H+ (R04964, EC 1.1.1.100). Catalysed by 3-oxoacyl-[acyl-carrier protein] reductase: A3224_00410, fabG, A3224_10090.
19. (3R)-3-Hydroxydodecanoyl-[acyl-carrier protein] <=> trans-Dodec-2-enoyl-[acp]. (3R)-3-Hydroxydodecanoyl-[acyl-carrier protein] <=> trans-Dodec-2-enoyl-[acp] + H2O (R04965, EC 4.2.1.59). Catalysed by 3-hydroxyacyl-[acyl-carrier protein] dehydratase / trans-2-decenoyl-[acyl-carrier protein] isomerase: A3224_02640; 3-hydroxyacyl-[acyl-carrier-protein] dehydratase: A3224_06185.
20. trans-Dodec-2-enoyl-[acp] <=> Dodecanoyl-[acyl-carrier protein]. Dodecanoyl-[acyl-carrier protein] + NAD+ <=> trans-Dodec-2-enoyl-[acp] + NADH + H+ (R04724, EC 1.3.1.9). Catalysed by enoyl-[acyl-carrier protein] reductase / trans-2-enoyl-CoA reductase (NAD+): A3224_12250.
21. Dodecanoyl-[acyl-carrier protein] + Malonyl-[acyl-carrier protein] <=> 3-Oxotetradecanoyl-[acp]. Dodecanoyl-[acyl-carrier protein] + Malonyl-[acyl-carrier protein] <=> 3-Oxotetradecanoyl-[acp] + CO2 + Acyl-carrier protein (R04726, EC 2.3.1.179, 2.3.1.41). Catalysed by 3-oxoacyl-[acyl-carrier-protein] synthase I: A3224_02635; 3-oxoacyl-[acyl-carrier-protein] synthase II: A3224_07780.
22. 3-Oxotetradecanoyl-[acp] <=> (3R)-3-Hydroxytetradecanoyl-[acyl-carrier protein]. (3R)-3-Hydroxytetradecanoyl-[acyl-carrier protein] + NADP+ <=> 3-Oxotetradecanoyl-[acp] + NADPH + H+ (R04566, EC 1.1.1.100). Catalysed by 3-oxoacyl-[acyl-carrier protein] reductase: A3224_00410, fabG, A3224_10090.
23. (3R)-3-Hydroxytetradecanoyl-[acyl-carrier protein] <=> trans-Tetradec-2-enoyl-[acp]. (3R)-3-Hydroxytetradecanoyl-[acyl-carrier protein] <=> trans-Tetradec-2-enoyl-[acp] + H2O (R04568, EC 4.2.1.59). Catalysed by 3-hydroxyacyl-[acyl-carrier protein] dehydratase / trans-2-decenoyl-[acyl-carrier protein] isomerase: A3224_02640; 3-hydroxyacyl-[acyl-carrier-protein] dehydratase: A3224_06185.
24. trans-Tetradec-2-enoyl-[acp] <=> Tetradecanoyl-[acp]. Tetradecanoyl-[acp] + NAD+ <=> trans-Tetradec-2-enoyl-[acp] + NADH + H+ (R04966, EC 1.3.1.9). Catalysed by enoyl-[acyl-carrier protein] reductase / trans-2-enoyl-CoA reductase (NAD+): A3224_12250.
25. Tetradecanoyl-[acp] + Malonyl-[acyl-carrier protein] <=> 3-Oxohexadecanoyl-[acp]. Tetradecanoyl-[acp] + Malonyl-[acyl-carrier protein] <=> 3-Oxohexadecanoyl-[acp] + CO2 + Acyl-carrier protein (R04968, EC 2.3.1.179, 2.3.1.41). Catalysed by 3-oxoacyl-[acyl-carrier-protein] synthase I: A3224_02635; 3-oxoacyl-[acyl-carrier-protein] synthase II: A3224_07780.
26. 3-Oxohexadecanoyl-[acp] <=> (3R)-3-Hydroxypalmitoyl-[acyl-carrier protein]. (3R)-3-Hydroxypalmitoyl-[acyl-carrier protein] + NADP+ <=> 3-Oxohexadecanoyl-[acp] + NADPH + H+ (R04543, EC 1.1.1.100). Catalysed by 3-oxoacyl-[acyl-carrier protein] reductase: A3224_00410, fabG, A3224_10090.
27. (3R)-3-Hydroxypalmitoyl-[acyl-carrier protein] <=> trans-Hexadec-2-enoyl-[acp]. (3R)-3-Hydroxypalmitoyl-[acyl-carrier protein] <=> trans-Hexadec-2-enoyl-[acp] + H2O (R04544, EC 4.2.1.59). Catalysed by 3-hydroxyacyl-[acyl-carrier protein] dehydratase / trans-2-decenoyl-[acyl-carrier protein] isomerase: A3224_02640; 3-hydroxyacyl-[acyl-carrier-protein] dehydratase: A3224_06185.
28. trans-Hexadec-2-enoyl-[acp] <=> Hexadecanoyl-[acp]. Hexadecanoyl-[acp] + NAD+ <=> trans-Hexadec-2-enoyl-[acp] + NADH + H+ (R04969, EC 1.3.1.9). Catalysed by enoyl-[acyl-carrier protein] reductase / trans-2-enoyl-CoA reductase (NAD+): A3224_12250.

beta-Oxidation (module M00087, complete in this genome):
1. Palmitoyl-CoA <=> trans-Hexadec-2-enoyl-CoA. Palmitoyl-CoA + FAD <=> trans-Hexadec-2-enoyl-CoA + FADH2 (R01279, EC 1.3.8.7, 1.3.8.8, 1.3.99.-). Catalysed by acyl-CoA dehydrogenase: A3224_10420; long-chain-acyl-CoA dehydrogenase: A3224_14195; acyl-CoA dehydrogenase: fadE (A3224_07915).
2. trans-Hexadec-2-enoyl-CoA <=> (S)-3-Hydroxyhexadecanoyl-CoA. (S)-3-Hydroxyhexadecanoyl-CoA <=> trans-Hexadec-2-enoyl-CoA + H2O (R04738, EC 4.2.1.17). Catalysed by 3-hydroxyacyl-CoA dehydrogenase / enoyl-CoA hydratase / 3-hydroxybutyryl-CoA epimerase / enoyl-CoA isomerase: fadB (A3224_09215).
3. (S)-3-Hydroxyhexadecanoyl-CoA <=> 3-Oxopalmitoyl-CoA. (S)-3-Hydroxyhexadecanoyl-CoA + NAD+ <=> 3-Oxopalmitoyl-CoA + NADH + H+ (R04737, EC 1.1.1.35). Catalysed by 3-hydroxyacyl-CoA dehydrogenase / enoyl-CoA hydratase / 3-hydroxybutyryl-CoA epimerase / enoyl-CoA isomerase: fadB.
4. 3-Oxopalmitoyl-CoA <=> Tetradecanoyl-CoA + Acetyl-CoA. Tetradecanoyl-CoA + Acetyl-CoA <=> CoA + 3-Oxopalmitoyl-CoA (R03991, EC 2.3.1.16). Catalysed by acetyl-CoA acyltransferase: fadA (A3224_09210).
5. Tetradecanoyl-CoA <=> trans-Tetradec-2-enoyl-CoA. Tetradecanoyl-CoA + FAD <=> trans-Tetradec-2-enoyl-CoA + FADH2 (R03990, EC 1.3.8.7, 1.3.8.8, 1.3.99.-). Catalysed by acyl-CoA dehydrogenase: A3224_10420; long-chain-acyl-CoA dehydrogenase: A3224_14195; acyl-CoA dehydrogenase: fadE.
6. trans-Tetradec-2-enoyl-CoA <=> (S)-3-Hydroxytetradecanoyl-CoA. (S)-3-Hydroxytetradecanoyl-CoA <=> trans-Tetradec-2-enoyl-CoA + H2O (R04740, EC 4.2.1.17). Catalysed by 3-hydroxyacyl-CoA dehydrogenase / enoyl-CoA hydratase / 3-hydroxybutyryl-CoA epimerase / enoyl-CoA isomerase: fadB.
7. (S)-3-Hydroxytetradecanoyl-CoA <=> 3-Oxotetradecanoyl-CoA. (S)-3-Hydroxytetradecanoyl-CoA + NAD+ <=> 3-Oxotetradecanoyl-CoA + NADH (R04739, EC 1.1.1.35). Catalysed by 3-hydroxyacyl-CoA dehydrogenase / enoyl-CoA hydratase / 3-hydroxybutyryl-CoA epimerase / enoyl-CoA isomerase: fadB.
8. 3-Oxotetradecanoyl-CoA <=> Lauroyl-CoA + Acetyl-CoA. Lauroyl-CoA + Acetyl-CoA <=> CoA + 3-Oxotetradecanoyl-CoA (R03858, EC 2.3.1.16). Catalysed by acetyl-CoA acyltransferase: fadA.
9. Lauroyl-CoA <=> 2-trans-Dodecenoyl-CoA. Lauroyl-CoA + FAD <=> 2-trans-Dodecenoyl-CoA + FADH2 (R03857, EC 1.3.8.7, 1.3.8.8, 1.3.99.-). Catalysed by acyl-CoA dehydrogenase: A3224_10420; long-chain-acyl-CoA dehydrogenase: A3224_14195; acyl-CoA dehydrogenase: fadE.
10. 2-trans-Dodecenoyl-CoA <=> (S)-3-Hydroxydodecanoyl-CoA. (S)-3-Hydroxydodecanoyl-CoA <=> 2-trans-Dodecenoyl-CoA + H2O (R04170, EC 4.2.1.17). Catalysed by 3-hydroxyacyl-CoA dehydrogenase / enoyl-CoA hydratase / 3-hydroxybutyryl-CoA epimerase / enoyl-CoA isomerase: fadB.
11. (S)-3-Hydroxydodecanoyl-CoA <=> 3-Oxododecanoyl-CoA. (S)-3-Hydroxydodecanoyl-CoA + NAD+ <=> 3-Oxododecanoyl-CoA + NADH + H+ (R04741, EC 1.1.1.35). Catalysed by 3-hydroxyacyl-CoA dehydrogenase / enoyl-CoA hydratase / 3-hydroxybutyryl-CoA epimerase / enoyl-CoA isomerase: fadB.
12. 3-Oxododecanoyl-CoA <=> Decanoyl-CoA + Acetyl-CoA. Decanoyl-CoA + Acetyl-CoA <=> CoA + 3-Oxododecanoyl-CoA (R04742, EC 2.3.1.16). Catalysed by acetyl-CoA acyltransferase: fadA.
13. Decanoyl-CoA <=> trans-Dec-2-enoyl-CoA. Decanoyl-CoA + FAD <=> trans-Dec-2-enoyl-CoA + FADH2 (R04754, EC 1.3.8.7, 1.3.8.8, 1.3.99.-). Catalysed by acyl-CoA dehydrogenase: A3224_10420; long-chain-acyl-CoA dehydrogenase: A3224_14195; acyl-CoA dehydrogenase: fadE.
14. trans-Dec-2-enoyl-CoA <=> (S)-Hydroxydecanoyl-CoA. (S)-Hydroxydecanoyl-CoA <=> trans-Dec-2-enoyl-CoA + H2O (R04744, EC 4.2.1.17). Catalysed by 3-hydroxyacyl-CoA dehydrogenase / enoyl-CoA hydratase / 3-hydroxybutyryl-CoA epimerase / enoyl-CoA isomerase: fadB.
15. (S)-Hydroxydecanoyl-CoA <=> 3-Oxodecanoyl-CoA. Reaction R04743. No gene is listed for this step.
16. 3-Oxodecanoyl-CoA <=> Octanoyl-CoA + Acetyl-CoA. Octanoyl-CoA + Acetyl-CoA <=> CoA + 3-Oxodecanoyl-CoA (R03778, EC 2.3.1.16). Catalysed by acetyl-CoA acyltransferase: fadA.
17. Octanoyl-CoA <=> trans-Oct-2-enoyl-CoA. Octanoyl-CoA + FAD <=> trans-Oct-2-enoyl-CoA + FADH2 (R03777, EC 1.3.8.7, 1.3.8.8, 1.3.99.-). Catalysed by acyl-CoA dehydrogenase: A3224_10420; long-chain-acyl-CoA dehydrogenase: A3224_14195; acyl-CoA dehydrogenase: fadE.
18. trans-Oct-2-enoyl-CoA <=> (S)-3-Hydroxyoctanoyl-CoA. (S)-3-Hydroxyoctanoyl-CoA <=> trans-Oct-2-enoyl-CoA + H2O (R04746, EC 4.2.1.17). Catalysed by 3-hydroxyacyl-CoA dehydrogenase / enoyl-CoA hydratase / 3-hydroxybutyryl-CoA epimerase / enoyl-CoA isomerase: fadB.
19. (S)-3-Hydroxyoctanoyl-CoA <=> 3-Oxooctanoyl-CoA. (S)-3-Hydroxyoctanoyl-CoA + NAD+ <=> 3-Oxooctanoyl-CoA + NADH + H+ (R04745, EC 1.1.1.35). Catalysed by 3-hydroxyacyl-CoA dehydrogenase / enoyl-CoA hydratase / 3-hydroxybutyryl-CoA epimerase / enoyl-CoA isomerase: fadB.
20. 3-Oxooctanoyl-CoA <=> Hexanoyl-CoA + Acetyl-CoA. Hexanoyl-CoA + Acetyl-CoA <=> CoA + 3-Oxooctanoyl-CoA (R04747, EC 2.3.1.16). Catalysed by acetyl-CoA acyltransferase: fadA.
21. Hexanoyl-CoA <=> trans-Hex-2-enoyl-CoA. Hexanoyl-CoA + FAD <=> trans-Hex-2-enoyl-CoA + FADH2 (R04751, EC 1.3.8.7, 1.3.8.8, 1.3.99.-). Catalysed by acyl-CoA dehydrogenase: A3224_10420; long-chain-acyl-CoA dehydrogenase: A3224_14195; acyl-CoA dehydrogenase: fadE.
22. trans-Hex-2-enoyl-CoA <=> (S)-Hydroxyhexanoyl-CoA. (S)-Hydroxyhexanoyl-CoA <=> trans-Hex-2-enoyl-CoA + H2O (R04749, EC 4.2.1.17). Catalysed by 3-hydroxyacyl-CoA dehydrogenase / enoyl-CoA hydratase / 3-hydroxybutyryl-CoA epimerase / enoyl-CoA isomerase: fadB.
23. (S)-Hydroxyhexanoyl-CoA <=> 3-Oxohexanoyl-CoA. (S)-Hydroxyhexanoyl-CoA + NAD+ <=> 3-Oxohexanoyl-CoA + NADH + H+ (R04748, EC 1.1.1.35). Catalysed by 3-hydroxyacyl-CoA dehydrogenase / enoyl-CoA hydratase / 3-hydroxybutyryl-CoA epimerase / enoyl-CoA isomerase: fadB.
24. 3-Oxohexanoyl-CoA <=> Butanoyl-CoA + Acetyl-CoA. Acetyl-CoA + Butanoyl-CoA <=> CoA + 3-Oxohexanoyl-CoA (R01177, EC 2.3.1.16, 2.3.1.9). Catalysed by acetyl-CoA C-acetyltransferase: A3224_05150; acetyl-CoA acyltransferase: fadA.
25. Butanoyl-CoA <=> Crotonoyl-CoA. Butanoyl-CoA + FAD <=> FADH2 + Crotonoyl-CoA (R01175, EC 1.3.8.7, 1.3.99.-). Catalysed by acyl-CoA dehydrogenase: A3224_10420; acyl-CoA dehydrogenase: fadE.
26. Crotonoyl-CoA <=> (S)-3-Hydroxybutanoyl-CoA. (S)-3-Hydroxybutanoyl-CoA <=> Crotonoyl-CoA + H2O (R03026, EC 4.2.1.150, 4.2.1.17). Catalysed by short-chain-enoyl-CoA hydratase: A3224_10125; 3-hydroxyacyl-CoA dehydrogenase / enoyl-CoA hydratase / 3-hydroxybutyryl-CoA epimerase / enoyl-CoA isomerase: fadB.
27. (S)-3-Hydroxybutanoyl-CoA <=> Acetoacetyl-CoA. (S)-3-Hydroxybutanoyl-CoA + NAD+ <=> Acetoacetyl-CoA + NADH + H+ (R01975, EC 1.1.1.35). Catalysed by 3-hydroxyacyl-CoA dehydrogenase / enoyl-CoA hydratase / 3-hydroxybutyryl-CoA epimerase / enoyl-CoA isomerase: fadB.
28. Acetoacetyl-CoA <=> Acetyl-CoA. 2 Acetyl-CoA <=> CoA + Acetoacetyl-CoA (R00238, EC 2.3.1.16, 2.3.1.9). Catalysed by acetyl-CoA C-acetyltransferase: A3224_05150; acetyl-CoA acyltransferase: fadA.

Citrate cycle (TCA cycle, Krebs cycle) (module M00009, complete in this genome):
1. Acetyl-CoA + Oxaloacetate <=> Citrate. Citrate + CoA <=> Acetyl-CoA + H2O + Oxaloacetate (R00351, EC 2.3.3.1, 2.3.3.5). Catalysed by citrate synthase: gltA (A3224_05380); 2-methylcitrate synthase: A3224_08510.
2. Citrate <=> Isocitrate. Citrate <=> cis-Aconitate + H2O (R01325, EC 4.2.1.3). Catalysed by aconitate hydratase: A3224_12935; aconitate hydratase 2 / 2-methylisocitrate dehydratase: A3224_08970. Then: Isocitrate <=> cis-Aconitate + H2O (R01900, EC 4.2.1.3). Catalysed by aconitate hydratase: A3224_12935; aconitate hydratase 2 / 2-methylisocitrate dehydratase: A3224_08970. Alternatively: Citrate <=> Isocitrate (R01324, EC 4.2.1.3). Catalysed by aconitate hydratase: A3224_12935; aconitate hydratase 2 / 2-methylisocitrate dehydratase: A3224_08970.
3. Isocitrate <=> 2-Oxoglutarate. Isocitrate + NADP+ <=> Oxalosuccinate + NADPH + H+ (R01899, EC 1.1.1.42). Catalysed by isocitrate dehydrogenase: A3224_07985. Then: Oxalosuccinate <=> 2-Oxoglutarate + CO2 (R00268, EC 1.1.1.42). Catalysed by isocitrate dehydrogenase: A3224_07985. Alternatively: Isocitrate + NADP+ <=> 2-Oxoglutarate + CO2 + NADPH + H+ (R00267, EC 1.1.1.42). Catalysed by isocitrate dehydrogenase: A3224_07985.
4. 2-Oxoglutarate + Enzyme N6-(lipoyl)lysine => [Dihydrolipoyllysine-residue succinyltransferase] S-succinyldihydrolipoyllysine. 2-Oxoglutarate + Thiamin diphosphate <=> 3-Carboxy-1-hydroxypropyl-ThPP + CO2 (R00621, EC 1.2.4.2). Catalysed by 2-oxoglutarate dehydrogenase E1 component: A3224_05410. Then: 3-Carboxy-1-hydroxypropyl-ThPP + Enzyme N6-(lipoyl)lysine <=> [Dihydrolipoyllysine-residue succinyltransferase] S-succinyldihydrolipoyllysine + Thiamin diphosphate (R03316, EC 1.2.4.2). Catalysed by 2-oxoglutarate dehydrogenase E1 component: A3224_05410. Alternatively: 2-Oxoglutarate + Enzyme N6-(lipoyl)lysine <=> [Dihydrolipoyllysine-residue succinyltransferase] S-succinyldihydrolipoyllysine + CO2 (R01700, EC 1.2.4.2). Catalysed by 2-oxoglutarate dehydrogenase E1 component: A3224_05410.
5. [Dihydrolipoyllysine-residue succinyltransferase] S-succinyldihydrolipoyllysine => Succinyl-CoA + Enzyme N6-(dihydrolipoyl)lysine. Succinyl-CoA + Enzyme N6-(dihydrolipoyl)lysine <=> CoA + [Dihydrolipoyllysine-residue succinyltransferase] S-succinyldihydrolipoyllysine (R02570, EC 2.3.1.61). Catalysed by 2-oxoglutarate dehydrogenase E2 component (dihydrolipoamide succinyltransferase): A3224_05415.
6. Enzyme N6-(dihydrolipoyl)lysine <=> Enzyme N6-(lipoyl)lysine. Enzyme N6-(dihydrolipoyl)lysine + NAD+ <=> Enzyme N6-(lipoyl)lysine + NADH + H+ (R07618, EC 1.8.1.4). Catalysed by dihydrolipoyl dehydrogenase: A3224_05420.
7. Succinyl-CoA <=> Succinate. ATP + Succinate + CoA <=> ADP + Orthophosphate + Succinyl-CoA (R00405, EC 6.2.1.5). Catalysed by succinyl-CoA synthetase alpha subunit: A3224_05430; succinyl-CoA synthetase beta subunit: sucC (A3224_05425). Alternatively: Succinyl-CoA + Acetate <=> Acetyl-CoA + Succinate (R10343, EC 2.8.3.18). Catalysed by succinyl-CoA:acetate CoA-transferase: A3224_15615.
8. Succinate <=> Fumarate. Quinone + Succinate <=> Hydroquinone + Fumarate (R02164, EC 1.3.5.1). Catalysed by succinate dehydrogenase flavoprotein subunit: sdhA (A3224_05395); succinate dehydrogenase iron-sulfur subunit: sdhB (A3224_05400); succinate dehydrogenase cytochrome b subunit: A3224_05385; succinate dehydrogenase membrane anchor subunit: A3224_05390.
9. Fumarate <=> (S)-Malate. (S)-Malate <=> Fumarate + H2O (R01082, EC 4.2.1.2). Catalysed by fumarate hydratase, class I: A3224_10705; fumarate hydratase, class II: aspA (A3224_09390).
10. (S)-Malate <=> Oxaloacetate. (S)-Malate + NAD+ <=> Oxaloacetate + NADH + H+ (R00342, EC 1.1.1.37). Catalysed by malate dehydrogenase: A3224_07820.

Tetrahydrofolate biosynthesis, GTP => THF (module M00126, complete in this genome):
1. GTP <=> Formamidopyrimidine nucleoside triphosphate. GTP + H2O <=> Formamidopyrimidine nucleoside triphosphate (R00428, EC 3.5.4.16). Catalysed by GTP cyclohydrolase IA: A3224_05635; GTP cyclohydrolase IB: A3224_12575.
2. Formamidopyrimidine nucleoside triphosphate <=> 2,5-Diaminopyrimidine nucleoside triphosphate. Formamidopyrimidine nucleoside triphosphate + H2O <=> 2,5-Diaminopyrimidine nucleoside triphosphate + Formate (R05046, EC 3.5.4.16). Catalysed by GTP cyclohydrolase IA: A3224_05635; GTP cyclohydrolase IB: A3224_12575.
3. 2,5-Diaminopyrimidine nucleoside triphosphate <=> 2,5-Diamino-6-(5'-triphosphoryl-3',4'-trihydroxy-2'-oxopentyl)-amino-4-oxopyrimidine (R05048, EC 3.5.4.16). Catalysed by GTP cyclohydrolase IA: A3224_05635; GTP cyclohydrolase IB: A3224_12575.
4. 2,5-Diamino-6-(5'-triphosphoryl-3',4'-trihydroxy-2'-oxopentyl)-amino-4-oxopyrimidine <=> 7,8-Dihydroneopterin 3'-triphosphate. 7,8-Dihydroneopterin 3'-triphosphate + H2O <=> 2,5-Diamino-6-(5'-triphosphoryl-3',4'-trihydroxy-2'-oxopentyl)-amino-4-oxopyrimidine (R04639, EC 3.5.4.16). Catalysed by GTP cyclohydrolase IA: A3224_05635; GTP cyclohydrolase IB: A3224_12575.
5. 7,8-Dihydroneopterin 3'-triphosphate <=> Dihydroneopterin phosphate. Reaction R04638. No gene is listed for this step.
6. Dihydroneopterin phosphate <=> 7,8-Dihydroneopterin. Reaction R04621. No gene is listed for this step.
- Alternative to steps 5-6: 7,8-Dihydroneopterin 3'-triphosphate <=> 7,8-Dihydroneopterin. 7,8-Dihydroneopterin 3'-triphosphate + 3 H2O <=> 7,8-Dihydroneopterin + 3 Orthophosphate (R04620, EC 3.1.3.1). Catalysed by alkaline phosphatase: A3224_15650, A3224_15655; alkaline phosphatase D: A3224_00760, A3224_13705.
7. 7,8-Dihydroneopterin <=> 6-(Hydroxymethyl)-7,8-dihydropterin. 7,8-Dihydroneopterin <=> Glycolaldehyde + 6-(Hydroxymethyl)-7,8-dihydropterin (R03504, EC 4.1.2.25). Catalysed by 7,8-dihydroneopterin aldolase/epimerase/oxygenase: A3224_01980.
8. 6-(Hydroxymethyl)-7,8-dihydropterin <=> 6-Hydroxymethyl-7,8-dihydropterin diphosphate. ATP + 6-(Hydroxymethyl)-7,8-dihydropterin <=> AMP + 6-Hydroxymethyl-7,8-dihydropterin diphosphate (R03503, EC 2.7.6.3). Catalysed by 2-amino-4-hydroxy-6-hydroxymethyldihydropteridine diphosphokinase: A3224_01985, A3224_04140.
9. From the product of step 7: 6-(Hydroxymethyl)-7,8-dihydropterin <=> Dihydropteroate. 6-(Hydroxymethyl)-7,8-dihydropterin + 4-Aminobenzoate <=> Dihydropteroate + H2O (R03066, EC 2.5.1.15). Catalysed by dihydropteroate synthase: folP (A3224_03805).
10. From the product of step 8: 6-Hydroxymethyl-7,8-dihydropterin diphosphate <=> Dihydropteroate. 6-Hydroxymethyl-7,8-dihydropterin diphosphate + 4-Aminobenzoate <=> Diphosphate + Dihydropteroate (R03067, EC 2.5.1.15). Catalysed by dihydropteroate synthase: folP.
11. Dihydropteroate <=> Dihydrofolate. ATP + Dihydropteroate + L-Glutamate <=> ADP + Orthophosphate + Dihydrofolate (R02237, EC 6.3.2.12, 6.3.2.17). Catalysed by dihydrofolate synthase / folylpolyglutamate synthase: A3224_05715.
12. Dihydrofolate <=> Tetrahydrofolate. Tetrahydrofolate + NAD+ <=> Dihydrofolate + NADH + H+ (R00936, EC 1.5.1.3). Catalysed by dihydrofolate reductase: A3224_14025. Alternatively: Tetrahydrofolate + NADP+ <=> Dihydrofolate + NADPH + H+ (R00939, EC 1.5.1.3). Catalysed by dihydrofolate reductase: A3224_14025.

Pentose phosphate pathway (Pentose phosphate cycle) (module M00004, complete in this genome):
1. beta-D-Glucose 6-phosphate <=> D-Glucono-1,5-lactone 6-phosphate. beta-D-Glucose 6-phosphate + NADP+ <=> D-Glucono-1,5-lactone 6-phosphate + NADPH + H+ (R02736, EC 1.1.1.363, 1.1.1.49). Catalysed by glucose-6-phosphate 1-dehydrogenase: A3224_04785. Alternatively: beta-D-Glucose 6-phosphate + NAD+ <=> D-Glucono-1,5-lactone 6-phosphate + NADH + H+ (R10907, EC 1.1.1.363). Catalysed by glucose-6-phosphate 1-dehydrogenase: A3224_04785.
2. D-Glucono-1,5-lactone 6-phosphate <=> 6-Phospho-D-gluconate. D-Glucono-1,5-lactone 6-phosphate + H2O <=> 6-Phospho-D-gluconate (R02035, EC 3.1.1.31). Catalysed by 6-phosphogluconolactonase: A3224_04790.
3. 6-Phospho-D-gluconate <=> D-Ribulose 5-phosphate. 6-Phospho-D-gluconate + NADP+ <=> D-Ribulose 5-phosphate + CO2 + NADPH + H+ (R01528, EC 1.1.1.44). Catalysed by 6-phosphogluconate dehydrogenase: A3224_06715. Alternatively: 6-Phospho-D-gluconate + NAD+ <=> D-Ribulose 5-phosphate + CO2 + NADH + H+ (R10221, EC 1.1.1.343). Catalysed by 6-phosphogluconate dehydrogenase: A3224_06715.
4. D-Ribulose 5-phosphate <=> D-Xylulose 5-phosphate (R01529, EC 5.1.3.1). Catalysed by ribulose-phosphate 3-epimerase: A3224_02075.
5. From the product of step 3: D-Ribulose 5-phosphate <=> D-Ribose 5-phosphate. D-Ribose 5-phosphate <=> D-Ribulose 5-phosphate (R01056, EC 5.3.1.6). Catalysed by ribose 5-phosphate isomerase A: A3224_14165.
6. D-Ribose 5-phosphate + D-Xylulose 5-phosphate <=> Sedoheptulose 7-phosphate + D-Glyceraldehyde 3-phosphate. Sedoheptulose 7-phosphate + D-Glyceraldehyde 3-phosphate <=> D-Ribose 5-phosphate + D-Xylulose 5-phosphate (R01641, EC 2.2.1.1). Catalysed by transketolase: A3224_14510.
7. Sedoheptulose 7-phosphate + D-Glyceraldehyde 3-phosphate <=> D-Erythrose 4-phosphate + D-Fructose 6-phosphate (R08575, EC 2.2.1.2). Catalysed by transaldolase: A3224_12060.
8. D-Erythrose 4-phosphate + D-Xylulose 5-phosphate <=> D-Fructose 6-phosphate + D-Glyceraldehyde 3-phosphate. D-Fructose 6-phosphate + D-Glyceraldehyde 3-phosphate <=> D-Erythrose 4-phosphate + D-Xylulose 5-phosphate (R01067, EC 2.2.1.1). Catalysed by transketolase: A3224_14510.
9. D-Fructose 6-phosphate <=> alpha-D-Glucose 6-phosphate. alpha-D-Glucose 6-phosphate <=> D-Fructose 6-phosphate (R13199, EC 5.3.1.9). Catalysed by glucose-6-phosphate isomerase: A3224_05515, A3224_11515.
10. alpha-D-Glucose 6-phosphate <=> beta-D-Glucose 6-phosphate (R02739, EC 5.1.3.15, 5.3.1.9). Catalysed by glucose-6-phosphate 1-epimerase: A3224_04125; glucose-6-phosphate isomerase: A3224_05515, A3224_11515.

Valine/isoleucine biosynthesis, pyruvate => valine / 2-oxobutanoate => isoleucine (module M00019, complete in this genome):
1. Pyruvate <=> (S)-2-Acetolactate. (S)-2-Acetolactate + CO2 <=> 2 Pyruvate (R00226, EC 2.2.1.6). Catalysed by acetolactate synthase I/II/III large subunit: A3224_02820, A3224_05960; acetolactate synthase I/III small subunit: ilvH (A3224_02825).
2. (S)-2-Acetolactate <=> 3-Hydroxy-3-methyl-2-oxobutanoic acid (R05071, EC 1.1.1.86). Catalysed by ketol-acid reductoisomerase: A3224_02830.
3. 3-Hydroxy-3-methyl-2-oxobutanoic acid => (R)-2,3-Dihydroxy-3-methylbutanoate. (R)-2,3-Dihydroxy-3-methylbutanoate + NADP+ <=> 3-Hydroxy-3-methyl-2-oxobutanoic acid + NADPH + H+ (R04440, EC 1.1.1.86). Catalysed by ketol-acid reductoisomerase: A3224_02830.
- Alternative to steps 2-3: (S)-2-Acetolactate => (R)-2,3-Dihydroxy-3-methylbutanoate. (R)-2,3-Dihydroxy-3-methylbutanoate + NADP+ <=> (S)-2-Acetolactate + NADPH + H+ (R04439, EC 1.1.1.86). Catalysed by ketol-acid reductoisomerase: A3224_02830.
4. (R)-2,3-Dihydroxy-3-methylbutanoate <=> 3-Methyl-2-oxobutanoic acid. (R)-2,3-Dihydroxy-3-methylbutanoate <=> 3-Methyl-2-oxobutanoic acid + H2O (R04441, EC 4.2.1.9). Catalysed by dihydroxy-acid dehydratase: A3224_13985.
5. 3-Methyl-2-oxobutanoic acid <=> L-Valine. L-Valine + 2-Oxoglutarate <=> 3-Methyl-2-oxobutanoic acid + L-Glutamate (R01214, EC 2.6.1.42). Catalysed by branched-chain amino acid aminotransferase: A3224_03070, A3224_13935.
6. New starting compound: 2-Oxobutanoate <=> (S)-2-Aceto-2-hydroxybutanoate. Pyruvate + 2-Oxobutanoate <=> (S)-2-Aceto-2-hydroxybutanoate + CO2 (R08648, EC 2.2.1.6). Catalysed by acetolactate synthase I/II/III large subunit: A3224_02820, A3224_05960; acetolactate synthase I/III small subunit: ilvH.
7. (S)-2-Aceto-2-hydroxybutanoate <=> (R)-3-Hydroxy-3-methyl-2-oxopentanoate (R05069, EC 1.1.1.86). Catalysed by ketol-acid reductoisomerase: A3224_02830.
8. (R)-3-Hydroxy-3-methyl-2-oxopentanoate => (R)-2,3-Dihydroxy-3-methylpentanoate. (R)-2,3-Dihydroxy-3-methylpentanoate + NADP+ <=> (R)-3-Hydroxy-3-methyl-2-oxopentanoate + NADPH + H+ (R05068, EC 1.1.1.86). Catalysed by ketol-acid reductoisomerase: A3224_02830.
9. (R)-2,3-Dihydroxy-3-methylpentanoate <=> (S)-3-Methyl-2-oxopentanoic acid. (R)-2,3-Dihydroxy-3-methylpentanoate <=> (S)-3-Methyl-2-oxopentanoic acid + H2O (R05070, EC 4.2.1.9). Catalysed by dihydroxy-acid dehydratase: A3224_13985.
10. (S)-3-Methyl-2-oxopentanoic acid <=> L-Isoleucine. L-Isoleucine + 2-Oxoglutarate <=> (S)-3-Methyl-2-oxopentanoic acid + L-Glutamate (R02199, EC 2.6.1.42). Catalysed by branched-chain amino acid aminotransferase: A3224_03070, A3224_13935.

Heme biosynthesis, plants and bacteria, glutamate => heme (module M00121, complete in this genome):
1. L-Glutamate <=> L-Glutamyl-tRNA(Glu). tRNA(Glu) + L-Glutamate + ATP <=> L-Glutamyl-tRNA(Glu) + Diphosphate + AMP (R05578, EC 6.1.1.17). Catalysed by glutamyl-tRNA synthetase: A3224_11720.
2. L-Glutamyl-tRNA(Glu) <=> (S)-4-Amino-5-oxopentanoate. L-Glutamyl-tRNA(Glu) + NADPH + H+ <=> (S)-4-Amino-5-oxopentanoate + tRNA(Glu) + NADP+ (R04109, EC 1.2.1.70). Catalysed by glutamyl-tRNA reductase: A3224_04880.
3. (S)-4-Amino-5-oxopentanoate <=> 5-Aminolevulinate. 5-Aminolevulinate <=> (S)-4-Amino-5-oxopentanoate (R02272, EC 5.4.3.8). Catalysed by glutamate-1-semialdehyde 2,1-aminomutase: A3224_02225.
4. 5-Aminolevulinate <=> Porphobilinogen. 2 5-Aminolevulinate <=> Porphobilinogen + 2 H2O (R00036, EC 4.2.1.24). Catalysed by porphobilinogen synthase: A3224_02210.
5. Porphobilinogen <=> Hydroxymethylbilane. 4 Porphobilinogen + H2O <=> Hydroxymethylbilane + 4 Ammonia (R00084, EC 2.5.1.61). Catalysed by hydroxymethylbilane synthase: A3224_00990.
6. Hydroxymethylbilane <=> Uroporphyrinogen III. Hydroxymethylbilane <=> Uroporphyrinogen III + H2O (R03165, EC 4.2.1.75). Catalysed by uroporphyrinogen-III synthase: A3224_00985.
7. Uroporphyrinogen III <=> Coproporphyrinogen III. Uroporphyrinogen III <=> Coproporphyrinogen III + 4 CO2 (R03197, EC 4.1.1.37). Catalysed by uroporphyrinogen decarboxylase: hemE (A3224_01095).
8. Coproporphyrinogen III <=> Protoporphyrinogen IX. Coproporphyrinogen III + Oxygen <=> Protoporphyrinogen IX + 2 CO2 + 2 H2O (R03220, EC 1.3.3.3). Catalysed by coproporphyrinogen III oxidase: A3224_00145. Alternatively: Coproporphyrinogen III + 2 S-Adenosyl-L-methionine <=> Protoporphyrinogen IX + 2 CO2 + 2 L-Methionine + 2 5'-Deoxyadenosine (R06895, EC 1.3.98.3). Catalysed by oxygen-independent coproporphyrinogen III oxidase: A3224_12680.
9. Protoporphyrinogen IX <=> Protoporphyrin. Protoporphyrinogen IX + 3 Acceptor <=> Protoporphyrin + 3 Reduced acceptor (R12605, EC 1.3.99.-). Catalysed by protoporphyrinogen IX oxidase: A3224_02235.
10. Protoporphyrin <=> Heme. Protoporphyrin + Fe2+ <=> Heme + 2 H+ (R00310, EC 4.98.1.1). Catalysed by protoporphyrin/coproporphyrin ferrochelatase: hemH (A3224_06490).

Glycolysis (Embden-Meyerhof pathway), glucose => pyruvate (module M00001, complete in this genome):
1. alpha-D-Glucose <=> alpha-D-Glucose 6-phosphate. ATP + alpha-D-Glucose <=> ADP + alpha-D-Glucose 6-phosphate (R01786, EC 2.7.1.2). Catalysed by glucokinase: A3224_13685.
2. alpha-D-Glucose 6-phosphate <=> D-Fructose 6-phosphate. Reaction R13199 (A3224_05515, A3224_11515), as in step 9 of module M00004.
3. D-Fructose 6-phosphate <=> D-Fructose 1,6-bisphosphate. ATP + D-Fructose 6-phosphate <=> ADP + D-Fructose 1,6-bisphosphate (R00756, EC 2.7.1.11). Catalysed by ATP-dependent phosphofructokinase / diphosphate-dependent phosphofructokinase: A3224_04225.
